iPAE1146 (gregmedlock/psy_recon): Pyruvate metabolism
Organism: Pseudomonas aeruginosa PAO1
17 reactions and 30 genes.

- NAD + H2O + Acetaldehyde => NADH + 2 H+ + Acetate in the cytoplasm. aldehyde dehydrogenase (acetaldehyde, NAD) (EC 1.2.1.3, 1.2.1.5), encoded by exaC [PA1984] or PA4022 or PA0219 or PA5312.
- H+ + Acetate + ATP <=> ADP + Acetylphosphate in the cytoplasm. acetate kinase (EC 2.7.2.1, 2.7.2.15), encoded by ackA [PA0836] or (purT [PA3751] or ackA [PA0836]).
- H+ + CoA + Acetate + ATP <=> Acetyl-CoA + PPi + AMP in the cytoplasm. acetyl-CoA synthetase (EC 6.2.1.1), encoded by PA2555 or acsB [PA4733] or acsA [PA0887].
- Acetyl-CoA + Carboxybiotin-carboxyl-carrier protein => Malonyl-CoA + Holo-[carboxylase] in the cytoplasm. Acetyl-CoA:carbon-dioxide ligase (ADP-forming) (EC 6.4.1.2), encoded by accA [PA3639] and accB [PA4847] and accC [PA4848] and accD [PA3112].
- NADP + D-glucose-6-phosphate <=> H+ + NADPH + 6-phospho-D-glucono-1-5-lactone in the cytoplasm. glucose 6-phosphate dehydrogenase (EC 1.1.1.49), encoded by zwf [PA3183] or PA5439.
- NAD + D-glucose-6-phosphate <=> NADH + H+ + 6-phospho-D-glucono-1-5-lactone in the cytoplasm. glucose 6-phosphate dehydrogenase (NAD+) (EC 1.1.1.49), encoded by zwf [PA3183] or PA5439.
- NAD + H2O + L-Lactaldehyde <=> NADH + 2 H+ + L-Lactate in the cytoplasm. lactaldehyde dehydrogenase (EC 1.2.1.21, 1.2.1.22), encoded by adhC [PA3629] or PA5312 or PA0219.
- NAD + L-Malate => NADH + CO2 + Pyruvate in the cytoplasm. malic enzyme (NAD) (EC 1.1.1.38, 1.1.1.39), encoded by PA5046 or PA3471. Closed in the default model.
- NADP + L-Malate <=> NADPH + CO2 + Pyruvate in the cytoplasm. malic enzyme (NADP) (EC 1.1.1.38, 1.1.1.39, 1.1.1.40, 4.1.1.3), encoded by PA5046 or PA3471.
- NAD + D-Lactate <=> NADH + H+ + Pyruvate in the cytoplasm. D-lactate dehydrogenase (EC 1.1.1.28), encoded by ldhA [PA0927].
- H+ + Phosphate + AMP + Phosphoenolpyruvate <=> H2O + Pyruvate + ATP in the cytoplasm. pyruvate kinase (EC 2.7.1.40), encoded by pykA [PA4329] or pykF [PA1498].
- H2O + Pyruvate + ATP => H+ + Phosphate + AMP + Phosphoenolpyruvate in the cytoplasm. phosphoenolpyruvate synthase (EC 2.7.9.2), encoded by ppsA [PA1770].
- H2O + Ubiquinone-8 + Pyruvate => CO2 + Ubiquinol-8 + Acetate in the cytoplasm. pyruvate oxidase (EC 1.2.5.1), encoded by poxB [PA5297].
- H2O + Ubiquinone-9 + Pyruvate => CO2 + Ubiquinol-9 + Acetate in the cytoplasm. pyruvate oxidase (EC 1.2.5.1), encoded by poxB [PA5297].
- FAD + L-Malate => FADH2 + Oxaloacetate in the cytoplasm. (S)-Malate:(acceptor) oxidoreductase (EC 1.1.5.4, 1.1.99.16), encoded by mqoA [PA3452] or mqoB [PA4640].
- H+ + Oxaloacetate => CO2 + Pyruvate in the cytoplasm. oxaloacetate decarboxylase; (EC 1.1.1.38, 1.1.1.40, 4.1.1.3), encoded by PA5435 and PA5436.
- (R)-S-Lactoylglutathione <=> GSH + 2-Oxopropanal in the cytoplasm. lactoylglutathione lyase (EC 4.4.1.5), encoded by gloA1 [PA3524] or gloA2 [PA0710] or gloA3 [PA5111].